De Novo Triacylglycerol Biosynthesis TG(i-24:0/22:0/19:0) (SMP0042777, PW043681)

Organism: Homo sapiens
Category: Metabolic

Description:
A triglyceride (TG, triacylglycerol, TAG, or triacylglyceride) is an ester derived from glycerol and three fatty acids. Triglycerides are the main constituents of body fat in humans and other animals, as well as vegetable fat. They are also present in the blood to enable the bidirectional transference of adipose fat and blood glucose from the liver, and are a major component of human skin oils. (Wikipedia) De novo biosynthesis of triglycerides is also known as the phosphatidic acid pathway, and it is mainly associated with the liver and adipose tissue. All membrane-localized enzymes are coloured dark green in the image. First, dihydroxyacetone phosphate (or glycerone phosphate) from glycolysis is used by the cytosolic enzyme glycerol-3-phosphate dehydrogenase [NAD(+)] to synthesize sn-glycerol 3-phosphate. Second, the mitochondrial outer membrane enzyme glycerol-3-phosphate acyltransferase esterifies an acyl-group to the sn-1 position of sn-glycerol 3-phosphate to form 1-acyl-sn-glycerol 3-phosphate (lysophosphatidic acid or LPA). The next three steps are localized to the endoplasmic reticulum membrane. The enzyme 1-acyl-sn-glycerol-3-phosphate acyltransferase converts LPA into phosphatidic acid (1,2-diacyl-sn-glycerol 3-phosphate) by esterifying an acyl-group to the sn-2 position of the glycerol backbone. Next, magnesium-dependent phosphatidate phosphatase catalyzes the conversion of phosphatidic acid into diacylglycerol. Last, the enzyme diacylglycerol O-acyltransferase synthesizes triacylglycerol from diacylglycerol and a fatty acyl-CoA.

Reactions:
1. NADH + Dihydroxyacetone phosphate + Hydrogen Ion => NAD + Glycerol 3-phosphate; catalysed by Glycerol-3-phosphate dehydrogenase [NAD(+)], cytoplasmic (GPD1)
2. Isotetracosanoyl-CoA + Glycerol 3-phosphate => Coenzyme A + LPA(i-24:0/0:0); catalysed by Glycerol-3-phosphate acyltransferase 1, mitochondrial (GPAM)
3. LPA(i-24:0/0:0) + Docosanoyl-CoA => Coenzyme A + PA(i-24:0/22:0); catalysed by 1-acyl-sn-glycerol-3-phosphate acyltransferase alpha (AGPAT1)
4. Water + PA(i-24:0/22:0) => DG(i-24:0/22:0/0:0) + Phosphate; catalysed by Phosphatidate phosphatase LPIN1 (LPIN1)
5. Nonadecanoyl-CoA + DG(i-24:0/22:0/0:0) => Coenzyme A + TG(i-24:0/22:0/19:0); catalysed by Diacylglycerol O-acyltransferase 1 (DGAT1)

Linked pathways:
Glycolysis via Dihydroxyacetone phosphate

Proteins:
Glycerol-3-phosphate acyltransferase 1, mitochondrial (GPAM, Q9HCL2); Glycerol-3-phosphate dehydrogenase [NAD(+)], cytoplasmic (GPD1, P21695); 1-acyl-sn-glycerol-3-phosphate acyltransferase alpha (AGPAT1, Q99943); Diacylglycerol O-acyltransferase 1 (DGAT1, O75907); Phosphatidate phosphatase LPIN1 (LPIN1, Q14693)

Metabolites:
Coenzyme A; DG(i-24:0/22:0/0:0); Dihydroxyacetone phosphate; Docosanoyl-CoA; Glycerol 3-phosphate; Hydrogen Ion; Isotetracosanoyl-CoA; LPA(i-24:0/0:0); NAD; NADH; Nonadecanoyl-CoA; PA(i-24:0/22:0); Phosphate; TG(i-24:0/22:0/19:0); Water

References:
PMID 18238778, PMID 21873652, PMID 16214399, PMID 8944226, PMID 24549054, PMID 7772607, PMID 14702039, PMID 17974005